Cholesterol metabolism in Aliivibrio salmonicida
Subsystem of Aliivibrio_salmonicida_A_A32_bc76_testmultiplegenomes (TheMEMOLab/SalmonMicrobialGenomeAtlas_SMGA), a genome-scale metabolic model of Aliivibrio salmonicida. It holds 5 reactions and 4 genes.

1. Dimethylallyltranstransferase (DMATT), EC 2.5.1.1
   Dimethylallyl diphosphate + Isopentenyl diphosphate → Geranyl diphosphate + Diphosphate  (cytosol)
   Genes: Aliivibrio_salmonicida_A_A32_bc76__testmultiplegenomes.RAST.CDS.720

2. Geranyltranstransferase (GRTT), EC 2.5.1.10
   Geranyl diphosphate + Isopentenyl diphosphate → Farnesyl diphosphate + Diphosphate  (cytosol)
   Genes: Aliivibrio_salmonicida_A_A32_bc76__testmultiplegenomes.RAST.CDS.720

3. Farnesyltranstransferase (Trans, Trans, Cis-Geranylgeranyl Diphosphate-Generating) (FT), EC 2.5.1.-
   Farnesyl diphosphate + Isopentenyl diphosphate → Diphosphate + trans,trans,cis-Geranylgeranyl diphosphate  (cytosol)
   Genes: Aliivibrio_salmonicida_A_A32_bc76__testmultiplegenomes.RAST.CDS.2245

4. Octaprenyl pyrophosphate synthase (OCTDPS), EC 2.5.1.90
   Farnesyl diphosphate + 5 Isopentenyl diphosphate → all-trans-Octaprenyl diphosphate + 5 Diphosphate  (cytosol)
   Genes: Aliivibrio_salmonicida_A_A32_bc76__testmultiplegenomes.RAST.CDS.243

5. (R)-Mevalonate:NADP+ Oxidoreductase (Coa Acylating) (r0488)
   CoA + (R)-mevalonate + 2 NADP+ ⇌ 2 H+ + Hydroxymethylglutaryl-CoA + 2 NADPH  (cytosol)
   Genes: Aliivibrio_salmonicida_A_A32_bc76__testmultiplegenomes.RAST.CDS.4287